One subsystem of Saccharomyces cerevisiae S288C_GCF_000146045.2.faa (wupeng1998/PEAR), a genome-scale metabolic model of Saccharomyces cerevisiae S288C: 4 reactions and 2 genes.
The model file names no subsystems; reactions are grouped by the subsystem or pathway that their identifiers have in BiGG, VMH, KEGG or MetaCyc, so a group may be only a fragment of its pathway.

1. Pyridoxamine-pyruvic transaminase
   Pyridoxamine + Pyruvate <-> L-Alanine + Pyridoxal  (cytosol)

2. Pyridoxine:NADP+ 4-oxidoreductase, EC 1.1.1.65
   H+ + NADPH + Pyridoxal -> NADP+ + Pyridoxine  (cytosol)
   Genes: NP_015452.1
   Rhea 16129, 16130; KEGG R01708; MetaNetX MNXR103366

3. Pyridoxine oxidase, EC 1.1.3.12, 1.4.3.5
   O2 + Pyridoxine -> Hydrogen peroxide + Pyridoxal  (cytosol)
   Genes: NP_009591.1
   Rhea 15033, 15034; KEGG R01711; MetaNetX MNXR103363

4. P52O
   2-Oxoglutarate + Pyridoxamine 5'-phosphate -> D-Glutamate + Pyridoxal 5'-phosphate  (cytosol)

Genes: NP_009591.1, NP_015452.1

Subsystem: Vitamin B6 metabolism